One subsystem of KBase model GCF_000174395.2, a genome-scale metabolic model of Enterococcus faecium DO: 19 reactions and 34 genes.
The model file names no subsystems; reactions are grouped by the subsystem or pathway that their identifiers have in BiGG, VMH, KEGG or MetaCyc, so a group may be only a fragment of its pathway.

1. ATP:oxaloacetate carboxy-lyase (transphosphorylating;phosphoenolpyruvate-forming), EC 4.1.1.49
   ATP + Oxaloacetate ⇌ ADP + CO2 + Phosphoenolpyruvate  (cytosol)
   Genes: HMPREF0351_10504

2. ATP:pyruvate 2-O-phosphotransferase, EC 2.7.1.40
   ATP + Pyruvate ⇌ ADP + Phosphoenolpyruvate + H+  (cytosol)
   Genes: HMPREF0351_11002

3. 2-phospho-D-glycerate hydro-lyase (phosphoenolpyruvate-forming), EC 4.2.1.11
   2-Phospho-D-glycerate ⇌ H2O + Phosphoenolpyruvate  (cytosol)
   Genes: HMPREF0351_12064

4. Salicin 6-phosphate glucohydrolase, EC 3.2.1.86
   H2O + Salicin-6P → beta-D-Glucose 6-phosphate + Saligenin  (cytosol)
   Genes: HMPREF0351_11991 and HMPREF0351_12922 and HMPREF0351_11990 and HMPREF0351_10627 and HMPREF0351_10380 and HMPREF0351_10626 and HMPREF0351_10377 and HMPREF0351_12275

5. beta-D-Glucose 6-phosphate ketol-isomerase, EC 5.3.1.9
   beta-D-Glucose 6-phosphate ⇌ D-fructose-6-phosphate  (cytosol)
   Genes: HMPREF0351_11738

6. ATP:beta-D-glucose 6-phosphotransferase, EC 2.7.1.1, 2.7.1.2
   ATP + beta-D-Glucose ⇌ ADP + H+ + beta-D-Glucose 6-phosphate  (cytosol)
   Genes: HMPREF0351_11707

7. alpha-D-Glucose 6-phosphate ketol-isomerase, EC 5.1.3.15, 5.3.1.9
   D-glucose-6-phosphate ⇌ beta-D-Glucose 6-phosphate  (cytosol)
   Genes: HMPREF0351_11738

8. D-Glyceraldehyde-3-phosphate:NAD+ oxidoreductase(phosphorylating), EC 1.2.1.12, 1.2.1.59
   NAD + Phosphate + Glyceraldehyde3-phosphate ⇌ NADH + H+ + 1,3-Bisphospho-D-glycerate  (cytosol)
   Genes: HMPREF0351_12067 and HMPREF0351_11300

9. ATP:3-phospho-D-glycerate 1-phosphotransferase, EC 2.7.2.3
   ATP + 3-Phosphoglycerate ⇌ ADP + 1,3-Bisphospho-D-glycerate  (cytosol)
   Genes: HMPREF0351_12066

10. (S)-Lactate:NAD+ oxidoreductase, EC 1.1.1.27
   NAD + L-Lactate ⇌ NADH + Pyruvate + H+  (cytosol)
   Genes: HMPREF0351_11377 and HMPREF0351_12554

11. pyruvate:thiamin diphosphate acetaldehydetransferase (decarboxylating), EC 1.2.4.1, 2.2.1.6, 4.1.1.1
   Pyruvate + TPP + H+ → CO2 + 2-Hydroxyethyl-ThPP  (cytosol)
   Genes: HMPREF0351_11760 or (HMPREF0351_11225 and HMPREF0351_11226)

12. 2-(alpha-Hydroxyethyl)thiamine diphosphate:lipoamide, EC 1.2.4.1
   Lipoamide + 2-Hydroxyethyl-ThPP ⇌ TPP + S-Acetyldihydrolipoamide  (cytosol)
   Genes: HMPREF0351_11225 and HMPREF0351_11226

13. acetyl-CoA:enzyme N6-(dihydrolipoyl)lysine S-acetyltransferase, EC 2.3.1.12
   Acetyl-CoA + Dihydrolipoamide ⇌ CoA + S-Acetyldihydrolipoamide  (cytosol)
   Genes: HMPREF0351_11227

14. D-glyceraldehyde-3-phosphate aldose-ketose-isomerase, EC 5.3.1.1
   Glyceraldehyde3-phosphate ⇌ Glycerone-phosphate  (cytosol)
   Genes: HMPREF0351_12065

15. Arbutin 6-phosphate glucohydrolase, EC 3.2.1.86
   H2O + Arbutin-6P → Quinol + beta-D-Glucose 6-phosphate  (cytosol)
   Genes: HMPREF0351_11991 and HMPREF0351_12922 and HMPREF0351_11990 and HMPREF0351_10627 and HMPREF0351_10380 and HMPREF0351_10626 and HMPREF0351_10377 and HMPREF0351_12275

16. 2-Phospho-D-glycerate 2,3-phosphomutase, EC 5.4.2.1, 5.4.2.11, 5.4.2.12
   2-Phospho-D-glycerate ⇌ 3-Phosphoglycerate  (cytosol)
   Genes: HMPREF0351_11575 and HMPREF0351_10048 and HMPREF0351_10655 and HMPREF0351_10049

17. Ethanol:NAD+ oxidoreductase, EC 1.1.1.1, 1.1.1.71
   NAD + Ethanol ⇌ NADH + H+ + Acetaldehyde  (cytosol)
   Genes: HMPREF0351_13046 and HMPREF0351_10204 and HMPREF0351_12281

18. alpha-D-Glucose 1-phosphate 1,6-phosphomutase, EC 5.4.2.2, 5.4.2.5
   Glucose-1-phosphate ⇌ D-glucose-6-phosphate  (cytosol)
   Genes: HMPREF0351_11988

19. D-glucose 1-epimerase, EC 5.1.3.3
   D-Glucose ⇌ beta-D-Glucose  (cytosol)
   Genes: HMPREF0351_10448 and HMPREF0351_10491 and HMPREF0351_10416

Subsystem: Glycolysis / Gluconeogenesis